model_1 (rafaefarrukh/BSc_Thesis): Butanoate metabolism
Organism: an organism or community that the file does not name
9 reactions and 11 genes.
The model file names no subsystems; reactions are grouped by the subsystem or pathway that their identifiers have in BiGG, VMH, KEGG or MetaCyc, so a group may be only a fragment of its pathway.

1. 3-HYDROXYBUTYRATE-DEHYDROGENASE-RXN (BDH), EC 1.1.1.30
   (R)-3-Hydroxybutanoate + NAD+ <=> Acetoacetate + H+ + NADH  (cytosol)
   Genes: BHNFPM_04270

2. R R  butanediol dehydrogenase (BTDD_RR), EC 1.1.1.4
   R R 2 3 Butanediol + NAD+ <=> R Acetoin + H+ + NADH  (cytosol)
   Genes: BHNFPM_01072

3. Acetoin dehydrogenase (ACTD), EC 1.1.1.303
   R Acetoin + NAD+ => Diacetyl + H+ + NADH  (cytosol)
   Genes: BHNFPM_04011 or BHNFPM_04331

4. ACTD_1
   Diacetyl + NADH + H+ => R Acetoin + NAD+  (cytosol)
   Genes: BHNFPM_02421

5. Acetoin dehydrogenase (ACTDa)
   R Acetoin + NADP+ => Diacetyl + H+ + NADPH  (cytosol)
   Genes: BHNFPM_04011 or BHNFPM_04331

6. Butyrate kinase (BUTKr), EC 2.7.2.7
   ATP + Butyrate (n-C4:0) <=> ADP + Butanoyl phosphate  (cytosol)
   Genes: BHNFPM_02833

7. Phosphate butyryltransferase (PBUTT), EC 2.3.1.19
   Butanoyl-CoA + Phosphate <=> Butanoyl phosphate + CoA  (cytosol)
   Genes: BHNFPM_02835 or BHNFPM_04212

8. HCO3 equilibration reaction (HCO3E), EC 4.2.1.1
   CO2 + H2O <=> H+ + Bicarbonate  (cytosol)
   Genes: BHNFPM_00615 (can also be spontaneous)

9. HMGL_2
   Hydroxymethylglutaryl CoA => Acetoacetate + Acetyl-CoA  (cytosol)
   Genes: BHNFPM_00524 or BHNFPM_00525

Genes: BHNFPM_04011, BHNFPM_04331, BHNFPM_02421, BHNFPM_04270, BHNFPM_01072, BHNFPM_02833, BHNFPM_00615, BHNFPM_00524, BHNFPM_00525, BHNFPM_02835, BHNFPM_04212